Path2Models BMID000000140209: Tryptophan metabolism
Organism: Frankia sp. (strain EuI1c)
21 reactions and 133 genes.
The model assigns no subsystems; reactions are grouped by the KEGG pathway of their KEGG reaction, so a group may be only a fragment of its pathway. Arrows are two-way because the pipeline did not curate directions.

1. (S)-3-Hydroxybutanoyl-CoA hydro-lyase, EC 4.2.1.-, 4.2.1.116, 4.2.1.17, 4.2.1.55
   H2O + crotonoyl-CoA(4-) ⇌ (S)-3-hydroxybutanoyl-CoA(4-)  (intracellular)
   Genes: FraEuI1c_1264 or FraEuI1c_1368 or FraEuI1c_2493 or FraEuI1c_2531 or FraEuI1c_2791 or FraEuI1c_2848 or FraEuI1c_3392 or FraEuI1c_3494 or FraEuI1c_5111 or FraEuI1c_5229 or FraEuI1c_5305 or FraEuI1c_5724 or MetaCyc_GHN6_516_MONOMER or MetaCyc_GHN6_997_MONOMER or MetaCyc_GHN6_1280_MONOMER or MetaCyc_GHN6_1283_MONOMER or MetaCyc_GHN6_1388_MONOMER or MetaCyc_GHN6_1661_MONOMER or MetaCyc_GHN6_2523_MONOMER or MetaCyc_GHN6_2541_MONOMER or MetaCyc_GHN6_2561_MONOMER or MetaCyc_GHN6_2597_MONOMER or MetaCyc_GHN6_2702_MONOMER or MetaCyc_GHN6_2708_MONOMER or MetaCyc_GHN6_2822_MONOMER or MetaCyc_GHN6_2827_MONOMER or MetaCyc_GHN6_2862_MONOMER or MetaCyc_GHN6_2867_MONOMER or MetaCyc_GHN6_2877_MONOMER or MetaCyc_GHN6_2879_MONOMER or MetaCyc_GHN6_2905_MONOMER or MetaCyc_GHN6_2911_MONOMER or MetaCyc_GHN6_2918_MONOMER or MetaCyc_GHN6_3258_MONOMER or MetaCyc_GHN6_3270_MONOMER or MetaCyc_GHN6_3272_MONOMER or MetaCyc_GHN6_3275_MONOMER or MetaCyc_GHN6_3290_MONOMER or MetaCyc_GHN6_3292_MONOMER or MetaCyc_GHN6_3304_MONOMER or MetaCyc_GHN6_3350_MONOMER or MetaCyc_GHN6_3371_MONOMER or MetaCyc_GHN6_3417_MONOMER or MetaCyc_GHN6_3425_MONOMER or MetaCyc_GHN6_3527_MONOMER or MetaCyc_GHN6_3743_MONOMER or MetaCyc_GHN6_4025_MONOMER or MetaCyc_GHN6_4153_MONOMER or MetaCyc_GHN6_4230_MONOMER or MetaCyc_GHN6_4231_MONOMER or MetaCyc_GHN6_4234_MONOMER or MetaCyc_GHN6_4237_MONOMER or MetaCyc_GHN6_4301_MONOMER or MetaCyc_GHN6_4304_MONOMER or MetaCyc_GHN6_4340_MONOMER or MetaCyc_GHN6_4342_MONOMER or MetaCyc_GHN6_4390_MONOMER or MetaCyc_GHN6_4524_MONOMER or MetaCyc_GHN6_4813_MONOMER or MetaCyc_GHN6_4872_MONOMER or MetaCyc_GHN6_5051_MONOMER or MetaCyc_GHN6_5092_MONOMER or MetaCyc_GHN6_5094_MONOMER or MetaCyc_GHN6_5100_MONOMER or MetaCyc_GHN6_5102_MONOMER or MetaCyc_GHN6_5103_MONOMER or MetaCyc_GHN6_5148_MONOMER or MetaCyc_GHN6_5268_MONOMER or MetaCyc_GHN6_5277_MONOMER or MetaCyc_GHN6_5291_MONOMER or MetaCyc_GHN6_5311_MONOMER or MetaCyc_GHN6_5316_MONOMER or MetaCyc_GHN6_5318_MONOMER or MetaCyc_GHN6_5319_MONOMER or MetaCyc_GHN6_5344_MONOMER or MetaCyc_GHN6_5371_MONOMER or MetaCyc_GHN6_5432_MONOMER or MetaCyc_GHN6_5443_MONOMER or MetaCyc_GHN6_5455_MONOMER or MetaCyc_GHN6_5576_MONOMER or MetaCyc_GHN6_5590_MONOMER or MetaCyc_GHN6_5605_MONOMER or MetaCyc_GHN6_5613_MONOMER or MetaCyc_GHN6_5676_MONOMER or MetaCyc_GHN6_5764_MONOMER or MetaCyc_GHN6_5783_MONOMER
   KEGG R03026

2. (S)-3-Hydroxybutanoyl-CoA:NAD+ oxidoreductase, EC 1.1.1.157, 1.1.1.211, 1.1.1.35
   H(+) + NADH(2-) + acetoacetyl-CoA(4-) ⇌ (S)-3-hydroxybutanoyl-CoA(4-) + NAD(+)  (intracellular)
   Genes: FraEuI1c_5724 or FraEuI1c_0952 or FraEuI1c_2088
   KEGG R01975

3. 2-oxoadipate dehydrogenase complex, EC 1.2.1.52, 1.2.4.2, 1.8.1.4, 2.3.1.61
   CoA + 2-oxoadipate(2-) + NAD(+) ⇌ NADH(2-) + CO(2) + glutaryl-CoA(5-)  (intracellular)
   Genes: FraEuI1c_0822
   KEGG R01933

4. 3-(indol-3-yl)pyruvate carboxy-lyase [(2-indol-3-yl)acetaldehyde-forming], EC 4.1.1.43, 4.1.1.74
   H(+) + 3-(indol-3-yl)pyruvate ⇌ CO(2) + indole-3-acetaldehyde  (intracellular)
   Genes: FraEuI1c_3511
   KEGG R01974

5. 2-Amino-3-carboxymuconate semialdehyde carboxy-lyase, EC 4.1.1.45
   2 H(+) + cis,cis-2-amino-3-(3-oxoprop-1-enyl)but-2-enedioate ⇌ CO(2) + 2-aminomuconic 6-semialdehyde  (intracellular)
   Genes: FraEuI1c_1242 or MetaCyc_GHN6_1261_MONOMER
   KEGG R04323

6. 2-Aminomuconate semialdehyde:NAD+ 6-oxidoreductase, EC 1.2.1.32
   H2O + 2-aminomuconic 6-semialdehyde + NAD(+) ⇌ 2 H(+) + NADH(2-) + 2-Aminomuconate  (intracellular)
   Genes: FraEuI1c_1246 or MetaCyc_GHN6_1265_MONOMER
   KEGG R03889

7. 2-aminomuconate aminohydrolase, EC 3.5.99.5
   H(+) + H2O + 2-Aminomuconate ⇌ H(+) + NH4(+) + (3E)-2-oxohex-3-enedioate  (intracellular)
   Genes: FraEuI1c_1244 or MetaCyc_GHN6_1263_MONOMER
   KEGG R03887

8. Indole-3-acetamide amidohydrolase, EC 3.5.1.4
   H2O + indole-3-acetamide ⇌ NH4(+) + indole-3-acetate  (intracellular)
   Genes: FraEuI1c_7015 or MetaCyc_GHN6_3183_MONOMER or MetaCyc_GHN6_3817_MONOMER or MetaCyc_GHN6_5016_MONOMER or MetaCyc_GHN6_7068_MONOMER or MetaCyc_GHN6_1024_MONOMER
   KEGG R03096

9. Indole-3-acetaldehyde:NAD+ oxidoreductase, EC 1.2.1.3
   H2O + indole-3-acetaldehyde + NAD(+) ⇌ 2 H(+) + NADH(2-) + indole-3-acetate  (intracellular)
   Genes: FraEuI1c_1410 or FraEuI1c_2436 or FraEuI1c_4431 or FraEuI1c_4957 or FraEuI1c_5500 or FraEuI1c_5996
   KEGG R02678

10. 3-Indoleacetonitrile aminohydrolase, EC 3.5.5.1
   H(+) + indole-3-acetonitrile + 2 H2O ⇌ H(+) + NH4(+) + indole-3-acetate  (intracellular)
   Genes: MetaCyc_GHN6_5972_MONOMER or MetaCyc_GHN6_6963_MONOMER
   KEGG R03093

11. 5-Hydroxyindoleacetaldehyde:NAD+ oxidoreductase, EC 1.2.1.3
   2 H(+) + NADH(2-) + (5-hydroxyindol-3-yl)acetate ⇌ (5-hydroxyindol-3-yl)acetaldehyde + H2O + NAD(+)  (intracellular)
   Genes: FraEuI1c_1410 or FraEuI1c_2436 or FraEuI1c_4431 or FraEuI1c_4957 or FraEuI1c_5500 or FraEuI1c_5996
   KEGG R04903

12. 5-hydroxyindoleacetaldehyde:oxygen oxidoreductase, EC 1.2.3.1
   H(+) + (5-hydroxyindol-3-yl)acetate + hydrogen peroxide ⇌ (5-hydroxyindol-3-yl)acetaldehyde + H2O + dioxygen  (intracellular)
   Genes: FraEuI1c_1410 or FraEuI1c_2436 or FraEuI1c_4431 or FraEuI1c_4957 or FraEuI1c_5500 or FraEuI1c_5996
   KEGG R04904

13. R02670, EC 1.11.1.21, 1.11.1.6
   2 H(+) + 2 hydrogen peroxide + 2 superoxide + Cinnavalininate ⇌ 2 3-hydroxyanthranilate + 4 dioxygen  (intracellular)
   Genes: FraEuI1c_2030 or FraEuI1c_6488 or FraEuI1c_2007
   KEGG R02670

14. 3-Hydroxyanthranilate:oxygen 3,4-oxidoreductase (decyclizing), EC 1.13.11.6
   H(+) + cis,cis-2-amino-3-(3-oxoprop-1-enyl)but-2-enedioate ⇌ 3-hydroxyanthranilate + dioxygen  (intracellular)
   Genes: FraEuI1c_1243 or MetaCyc_GHN6_1262_MONOMER
   KEGG R02665

15. 3-Hydroxy-L-kynurenine hydrolase, EC 3.7.1.3
   H2O + 3-hydroxy-L-kynurenine zwitterion ⇌ H(+) + L-alanine zwitterion + 3-hydroxyanthranilate  (intracellular)
   Genes: FraEuI1c_1241 or MetaCyc_GHN6_1260_MONOMER
   KEGG R02668

16. Formylkynurenine hydrolase, EC 3.7.1.3
   H(+) + N-formylanthranilate + L-alanine zwitterion ⇌ N-formyl-L-kynurenine zwitterion + H2O  (intracellular)
   Genes: FraEuI1c_1241
   KEGG R03936

17. L-tryptophan:oxygen 2,3-oxidoreductase (decyclizing), EC 1.13.11.11, 1.13.11.52
   dioxygen + L-tryptophan zwitterion ⇌ N-formyl-L-kynurenine zwitterion  (intracellular)
   Genes: FraEuI1c_1239
   KEGG R00678

18. L-Kynurenine hydrolase, EC 3.7.1.3
   H2O + L-kynurenine zwitterion ⇌ H(+) + anthranilate + L-alanine zwitterion  (intracellular)
   Genes: FraEuI1c_1241 or MetaCyc_GHN6_1260_MONOMER
   KEGG R00987

19. L-Kynurenine,NADPH:oxygen oxidoreductase (3-hydroxylating), EC 1.14.13.9
   H2O + NADP(+) + 3-hydroxy-L-kynurenine zwitterion ⇌ H(+) + L-kynurenine zwitterion + dioxygen + NADPH  (intracellular)
   Genes: FraEuI1c_1240 or MetaCyc_GHN6_1259_MONOMER
   KEGG R01960

20. Acetyl-CoA:acetyl-CoA C-acetyltransferase, EC 2.3.1.16, 2.3.1.9
   CoA + acetoacetyl-CoA(4-) ⇌ 2 acetyl-CoA(4-)  (intracellular)
   Genes: FraEuI1c_0069 or FraEuI1c_0959 or FraEuI1c_1252 or FraEuI1c_1370 or FraEuI1c_1893 or FraEuI1c_2516 or FraEuI1c_3337 or FraEuI1c_3944 or FraEuI1c_5255 or FraEuI1c_5434 or FraEuI1c_5456 or FraEuI1c_5641 or FraEuI1c_5725
   KEGG R00238

21. R04293
   H2O + quinolinate(2-) ⇌ cis,cis-2-amino-3-(3-oxoprop-1-enyl)but-2-enedioate  (intracellular)
   KEGG R04293